Biotin metabolism in Mycobacterium indicus pranii MTCC 9506
Subsystem of Path2Models BMID000000142069, a genome-scale metabolic model of Mycobacterium indicus pranii MTCC 9506. It holds 9 reactions and 9 genes.
The model assigns no subsystems; reactions are grouped by the KEGG pathway of their KEGG reaction, so a group may be only a fragment of its pathway. Arrows are two-way because the pipeline did not curate directions.

reaction | equation | compartment | EC | gene rule | PMID
MNXR48741_i: Biotinyl-5'-AMP:apo-[carboxylase] ligase (AMP-forming) | H(+) + AMP + Holo-[carboxylase] <-> biotinyl-5'-AMP + Apo-[carboxylase] | intracellular | 6.3.4.10, 6.3.4.11, 6.3.4.15, 6.3.4.9 | MIP_06194 | -
MNXR934_i: biotin:CoA ligase (AMP-forming) | H(+) + ATP + biotin <-> diphosphate(3-) + biotinyl-5'-AMP | intracellular | 6.2.1.11, 6.3.4.10, 6.3.4.11, 6.3.4.15, 6.3.4.9 | MIP_06194 | -
MNXR59220_i: dethiobiotin:sulfur sulfurtransferase | 2 H(+) + dethiobiotin(1-) + 2 S-adenosyl-L-methionine + 2 e(-) + a sulfur acceptor <-> biotin + 2 5'-deoxyadenosine + 2 L-methionine zwitterion | intracellular | 2.8.1.6 | MIP_04487 | -
MNXR1455_i: 7,8-Diaminononanoate:carbon-dioxide cyclo-ligase | 3 H(+) + dethiobiotin(1-) + ADP + phosphate <-> 7,8-diaminononanoate cation + CO(2) + ATP | intracellular | 6.3.3.3 | MIP_04502 | -
MNXR733_i: 6-Carboxyhexanoyl-CoA:L-alanine C-carboxyhexanoyltransferase (decarboxylating) | H(+) + L-alanine zwitterion + pimeloyl-CoA(5-) <-> 8-amino-7-oxononanoic acid zwitterion + CoA + CO(2) | intracellular | 2.3.1.47 | MIP_04504 | -
MNXR700_i: S-Adenosyl-L-methionine:8-amino-7-oxononanoate aminotransferase | 8-amino-7-oxononanoic acid zwitterion + S-adenosyl-L-methionine <-> 7,8-diaminononanoate cation + S-adenosyl-4-methylthio-2-oxobutanoate | intracellular | 2.6.1.62 | MIP_04505 | -
MNXR61376_i: RXN-11484.c | 8-amino-7-oxononanoic acid zwitterion + CO(2) + holo-[acyl-carrier protein] <-> Pimelyl-[acyl-carrier protein] + L-alanine zwitterion | intracellular | 2.3.1.47 | MIP_04504 | -
MNXR61368_i: 3-hydroxyglutaryl-[acp]-methyl-ester:NADP+ oxidoreductase | H(+) + NADPH + 3-Ketoglutaryl-[acp] methyl ester <-> NADP(+) + 3-Hydroxyglutaryl-[acp] methyl ester | intracellular | 1.1.1.100 | MIP_00956 or MIP_01027 or MIP_02254 or MIP_07298 | -
MNXR61372_i: 3-hydroxypimeloyl-[acp]-methyl-ester:NADP+ oxidoreductase | H(+) + NADPH + 3-Ketopimeloyl-[acp] methyl ester <-> NADP(+) + 3-Hydroxypimeloyl-[acp] methyl ester | intracellular | 1.1.1.100 | MIP_00956 or MIP_01027 or MIP_02254 or MIP_07298 | -